Sulfur relay system - Candidatus Portiera aleyrodidarum TV
KEGG pathway pld04122
Organism: Candidatus Portiera aleyrodidarum TV (Prokaryotes > Bacteria > other Gammaproteobacteria > Portiera)
Genes are placed on KEGG's reference pathway by orthology. The organism may not use every step.
Class: Genetic Information Processing > Folding, sorting and degradation

Ubiquitin and ubiquitin-like proteins (Ubls) are signalling messengers that control many cellular functions, such as cell proliferation, apoptosis, and DNA repair. It is suggested that Ub-protein modification evolved from prokaryotic sulfurtransfer systems. Molybdenum cofactor (Moco) and thiamin are sulfur-containing cofactors whose biosynthesis includes a key sulfur transfer step that uses unique sulfur carrier proteins, MoaD and ThiS. Ubiquitin, MoaD, and ThiS are all structurally related proteins whose C-termini are activated through adenylation by homologous E1-like enzymes. s2T biosynthesis may share similar chemistry with Moco and thiamin synthesis. In Saccharomyces cerevisiae, Urm1 and Uba4 function as part of a ubl protein conjugation system, though they have sequence homology to bacterial sulfur-transfer enzymes and the ability to function in sulfur transfer.

## Interactions and regulation (reference wiring, genes placed by orthology)
* PalTV_052 [tusE] activates trmU by binding.

## Genes
* PalTV_052: sulfur relay protein, TusE/DsrC/DsvC family [K11179; EC 2.8.1.-]
* trmU (PalTV_178): tRNA (5-methylaminomethyl-2-thiouridylate)-methyltransferase [K00566; EC 2.8.1.13]
